Cardiolipin Biosynthesis CL(18:2(9Z,12Z)/22:5(7Z,10Z,13Z,16Z,19Z)/22:5(7Z,10Z,13Z,16Z,19Z)/18:0) (SMP0029527, PW030404)

Organism: Homo sapiens
Category: Metabolic

Summary
Cardiolipin (CL) is an important component of the inner mitochondrial membrane where it constitutes about 20% of the total lipid composition. It is essential for the optimal function of numerous enzymes that are involved in mitochondrial energy metabolism. (Wikipedia) Cardiolipin biosynthesis occurs mainly in the mitochondria, but there also exists an alternative synthesis route for CDP-diacylglycerol that takes place in the endoplasmic reticulum. This second route may supplement this pathway. All membrane-localized enzymes are coloured dark green in the image. First, dihydroxyacetone phosphate (or glycerone phosphate) from glycolysis is used by the cytosolic enzyme glycerol-3-phosphate dehydrogenase [NAD(+)] to synthesize sn-glycerol 3-phosphate. Second, the mitochondrial outer membrane enzyme glycerol-3-phosphate acyltransferase esterifies an acyl-group to the sn-1 position of sn-glycerol 3-phosphate to form 1-acyl-sn-glycerol 3-phosphate (lysophosphatidic acid or LPA). Third, the enzyme 1-acyl-sn-glycerol-3-phosphate acyltransferase converts LPA into phosphatidic acid (PA or 1,2-diacyl-sn-glycerol 3-phosphate) by esterifying an acyl-group to the sn-2 position of the glycerol backbone. PA is then transferred to the inner mitochondrial membrane to continue cardiolipin synthesis. Fourth, magnesium-dependent phosphatidate cytidylyltransferase catalyzes the conversion of PA into CDP-diacylglycerol. Fifth, CDP-diacylglycerol--glycerol-3-phosphate 3-phosphatidyltransferase synthesizes phosphatidylglycerophosphate (PGP). Sixth, phosphatidylglycerophosphatase and protein-tyrosine phosphatase dephosphorylates PGP to form phosphatidylglycerol (PG). Last, cardiolipin synthase catalyzes the synthesis of cardiolipin by transferring a phosphatidyl group from a second CDP-diacylglycerol to PG. It requires a divalent metal cation cofactor.

Proteins
Phosphatidate cytidylyltransferase 2 (CDS2, O95674); Cardiolipin synthase (CRLS1, Q9UJA2); CDP-diacylglycerol--glycerol-3-phosphate 3-phosphatidyltransferase, mitochondrial (PGS1, Q32NB8); Glycerol-3-phosphate acyltransferase 1, mitochondrial (GPAM, Q9HCL2); Glycerol-3-phosphate dehydrogenase [NAD(+)], cytoplasmic (GPD1, P21695); Phosphatidylglycerophosphatase and protein-tyrosine phosphatase 1 (PTPMT1, Q8WUK0); 1-acyl-sn-glycerol-3-phosphate acyltransferase epsilon (AGPAT5, Q9NUQ2)

Metabolites
CDP-DG(18:2(9Z,12Z)/22:5(7Z,10Z,13Z,16Z,19Z)); CDP-DG(22:5(7Z,10Z,13Z,16Z,19Z)/18:0); CL(18:2(9Z,12Z)/22:5(7Z,10Z,13Z,16Z,19Z)/22:5(7Z,10Z,13Z,16Z,19Z)/18:0); Clupanodonoyl-CoA; Coenzyme A; Cytidine monophosphate; Cytidine triphosphate; Dihydroxyacetone phosphate; Glycerol 3-phosphate; Hydrogen Ion; LPA(18:2(9Z,12Z)/0:0); Linoleoyl-CoA; NAD; NADH; PA(18:2(9Z,12Z)/22:5(7Z,10Z,13Z,16Z,19Z)); PG(18:2(9Z,12Z)/22:5(7Z,10Z,13Z,16Z,19Z)); PGP(18:2(9Z,12Z)/22:5(7Z,10Z,13Z,16Z,19Z)); Phosphate; Pyrophosphate; Water

Reactions
1. NADH + Dihydroxyacetone phosphate + Hydrogen Ion => NAD + Glycerol 3-phosphate; catalysed by Glycerol-3-phosphate dehydrogenase [NAD(+)], cytoplasmic (GPD1)
2. Linoleoyl-CoA + Glycerol 3-phosphate => Coenzyme A + LPA(18:2(9Z,12Z)/0:0); catalysed by Glycerol-3-phosphate acyltransferase 1, mitochondrial (GPAM)
3. Clupanodonoyl-CoA + LPA(18:2(9Z,12Z)/0:0) => Coenzyme A + PA(18:2(9Z,12Z)/22:5(7Z,10Z,13Z,16Z,19Z)); catalysed by 1-acyl-sn-glycerol-3-phosphate acyltransferase epsilon (AGPAT5)
4. PA(18:2(9Z,12Z)/22:5(7Z,10Z,13Z,16Z,19Z)) + Cytidine triphosphate => CDP-DG(18:2(9Z,12Z)/22:5(7Z,10Z,13Z,16Z,19Z)) + Pyrophosphate; catalysed by Phosphatidate cytidylyltransferase 2 (CDS2); EC 2.7.7.41
5. CDP-DG(18:2(9Z,12Z)/22:5(7Z,10Z,13Z,16Z,19Z)) + Glycerol 3-phosphate => Cytidine monophosphate + PGP(18:2(9Z,12Z)/22:5(7Z,10Z,13Z,16Z,19Z)); catalysed by CDP-diacylglycerol--glycerol-3-phosphate 3-phosphatidyltransferase, mitochondrial (PGS1); EC 2.7.8.5
6. Water + PGP(18:2(9Z,12Z)/22:5(7Z,10Z,13Z,16Z,19Z)) => PG(18:2(9Z,12Z)/22:5(7Z,10Z,13Z,16Z,19Z)) + Phosphate; catalysed by Phosphatidylglycerophosphatase and protein-tyrosine phosphatase 1 (PTPMT1)
7. CDP-DG(22:5(7Z,10Z,13Z,16Z,19Z)/18:0) + PG(18:2(9Z,12Z)/22:5(7Z,10Z,13Z,16Z,19Z)) => Cytidine monophosphate + CL(18:2(9Z,12Z)/22:5(7Z,10Z,13Z,16Z,19Z)/22:5(7Z,10Z,13Z,16Z,19Z)/18:0); catalysed by Cardiolipin synthase (CRLS1)

Linked pathways
Glycolysis via Dihydroxyacetone phosphate

References
PMID 16678169, PMID 21173190, PMID 22409430, PMID 18238778, PMID 16460752, PMID 24549054, PMID 7772607, PMID 14702039, PMID 17974005